A KEGG organism pathway
Organism: Staphylococcus aureus subsp. aureus JKD6159 (CA-MRSA) (Prokaryotes > Bacteria > Bacilli > Staphylococcus)
Derived from the reference map by orthology, which does not show that the pathway is active here.

Reactions:
  D-Glucose 1-phosphate <=> D-Glucose 6-phosphate (R08639, EC 5.4.2.2). Catalysed by phosphoglucomutase: SAA6159_02385.
  1D-myo-Inositol 3-phosphate => myo-Inositol. 1D-myo-Inositol 3-phosphate + H2O <=> myo-Inositol + Orthophosphate (R01187, EC 3.1.3.25). Catalysed by myo-inositol-1(or 4)-monophosphatase: SAA6159_00963, SAA6159_02215.
  D-Glucose => D-Glucose 6-phosphate. ATP + D-Glucose <=> ADP + D-Glucose 6-phosphate (R00299, EC 2.7.1.2). Catalysed by glucokinase: SAA6159_01482.

Compounds on the reference map, across all species:
D-Glucose; D-Glucose 6-phosphate; D-Glucose 1-phosphate; myo-Inositol; Streptomycin; dTDP-4-dehydro-beta-L-rhamnose; 2,4,6/3,5-Pentahydroxycyclohexanone; dTDP-glucose; Streptidine 6-phosphate; Streptomycin 6-phosphate; 1-Amino-1-deoxy-scyllo-inositol; Dihydrostreptomycin 6-phosphate; 1-Amino-1-deoxy-scyllo-inositol 4-phosphate; 1-Guanidino-1-deoxy-scyllo-inositol 4-phosphate; 1D-1-Guanidino-3-amino-1,3-dideoxy-scyllo-inositol; dTDP-L-rhamnose; dTDP-L-dihydrostreptose; 1D-myo-Inositol 3-phosphate; 1-Guanidino-1-deoxy-scyllo-inositol; 1D-1-Guanidino-1-deoxy-3-dehydro-scyllo-inositol; O-(1->4)-alpha-L-Dihydrostreptosyl-streptidine 6-phosphate; NDP-N-methyl-L-glucosamine; N1-Amidinostreptamine 6-phosphate; dTDP-4-oxo-6-deoxy-D-glucose

This pathway is Streptomycin biosynthesis - Staphylococcus aureus subsp. aureus JKD6159 (CA-MRSA).
KEGG pathway suj00521
Class: Metabolism > Biosynthesis of other secondary metabolites

Streptomycin is an aminocyclitol-aminoglycoside antibiotic produced by Streptomyces griseus. Streptomycin consists of aminocyclitol (streptidine), 6-deoxyhexose (streptose), and N-methyl-L-glucosamine moieties, which are formed by independent biosynthetic pathways. All of the moieties are derived from D-glucose. The streptidine moiety is synthesized via myo-inositol, which is then oxidized at C-1 and transaminated to give scyllo-inosamine. After phosphorylation, the compound is transamidinated by arginine. The same procedure is repeated at the C-3 position. The streptose moiety is made from D-glucose via a dTDP-glucose pathway. The exact biosynthetic route for the N-methyl-L-glucosamine moiety is unknown, though the biosynthetic gene cluster have been proposed.
